output_orthofinder_from_HS (PaulineGHG/aucomana): Rubisco shunt
Organism: an organism or community that the file does not name
8 reactions and 12 genes.

reaction | equation | compartment | EC | gene rule | PMID
2PGADEHYDRAT-RXN: phosphopyruvate hydratase | 2-phospho-D-glycerate <-> H2O + phosphoenolpyruvate | cytosol | - | c3344 | -
PEPDEPHOS-RXN: pyruvate kinase I | H+ + phosphoenolpyruvate + ADP -> pyruvate + ATP | cytosol | - | (c2268) or (c2071) | -
3PGAREARR-RXN: 2,3-bisphosphoglycerate-dependent phosphoglycerate mutase | 2-phospho-D-glycerate <-> 3-phospho-D-glycerate | cytosol | - | (c4438) or (c0831) | -
1TRANSKETO-RXN: transketolase | D-sedoheptulose 7-phosphate + D-glyceraldehyde 3-phosphate <-> D-ribose 5-phosphate + D-xylulose 5-phosphate | cytosol | - | (c2990 and c4759) or (c3520) | -
RIB5PISOM-RXN: ribose 5-phosphate isomerase A | D-ribose 5-phosphate <-> D-ribulose 5-phosphate | cytosol | - | c3495 | -
RIBULP3EPIM-RXN: ribulose-phosphate 3-epimerase | D-ribulose 5-phosphate <-> D-xylulose 5-phosphate | cytosol | - | c4156 | -
2TRANSKETO-RXN: transketolase | D-erythrose 4-phosphate + D-xylulose 5-phosphate <-> β-D-fructofuranose 6-phosphate + D-glyceraldehyde 3-phosphate | cytosol | - | (c2990 and c4759) or (c3520) | -
TRANSALDOL-RXN: transaldolase | D-sedoheptulose 7-phosphate + D-glyceraldehyde 3-phosphate <-> β-D-fructofuranose 6-phosphate + D-erythrose 4-phosphate | cytosol | - | (c2989) or (c0012) | -

Genes: c2990, c4759, c3520, c3344, c4438, c0831, c2268, c2071, c3495, c4156, c2989, c0012